Escherichia coli K12 SEED model (ModelSEED/ProjectNotebooks): D-Galacturonate Utilization
Organism: Escherichia coli K-12
7 reactions and 6 genes.

- D-Galacturonate <-> D-Tagaturonate in the cytosol. D-Galacturonate ketol-isomerase (EC 5.3.1.12), encoded by peg.3039.
- NAD + D-Altronate <-> NADH + H+ + D-Tagaturonate in the cytosol. D-Altronate:NAD+ 3-oxidoreductase (EC 1.1.1.58), encoded by peg.1508.
- D-Altronate -> H2O + 2-keto-3-deoxygluconate in the cytosol. D-Altronate hydro-lyase (EC 4.2.1.7), encoded by peg.3038.
- ATP + 2-keto-3-deoxygluconate <-> ADP + 2-Keto-3-deoxy-6-phosphogluconate in the cytosol. ATP:2-dehydro-3-deoxy-D-gluconate 6-phosphotransferase (EC 2.7.1.45), encoded by peg.3459.
- D-Mannonate -> H2O + 2-keto-3-deoxygluconate in the cytosol. D-mannonate hydro-lyase (EC 4.2.1.8), encoded by peg.4232.
- Glucuronate <-> D-Fructuronate in the cytosol. D-Glucuronate ketol-isomerase (EC 5.3.1.12), encoded by peg.3039.
- NAD + D-Mannonate <-> NADH + H+ + D-Fructuronate in the cytosol. D-Mannonate:NAD+ 5-oxidoreductase (EC 1.1.1.57), encoded by peg.4233.